One subsystem of 1318.0 (lanl/friendlyNets), a genome-scale metabolic model of Streptococcus parasanguinis: 12 reactions and 2 genes.
The model file names no subsystems; reactions are grouped by the subsystem or pathway that their identifiers have in BiGG, VMH, KEGG or MetaCyc, so a group may be only a fragment of its pathway.

reaction | equation | compartment | EC | gene rule | PMID
L-Tyrosine:2-oxoglutarate aminotransferase | 2-Oxoglutarate + L-Tyrosine <=> L-Glutamate + p-hydroxyphenylpyruvate | cytosol | 2.6.1.1, 2.6.1.5, 2.6.1.57 | WP_049498193.1 or WP_061455205.1 | -
chorismate pyruvate-lyase (4-hydroxybenzoate-forming) | Chorismate => 4-Hydroxybenzoate + Pyruvate | cytosol | 4.1.3.40 | - | -
all-trans-octaprenyl-diphosphate:4-hydroxybenzoate 3-octaprenyltransferase | 4-Hydroxybenzoate + Farnesylfarnesylgeraniol => 3-Octaprenyl-4-hydroxybenzoate + PPi + H+ | cytosol | 2.5.1.-, 2.5.1.39 | - | -
Chorismate hydroxymutase | Chorismate => Isochorismate | cytosol | 5.4.4.2, 5.4.99.6 | - | -
2-succinyl-5-enolpyruvyl-6-hydroxy-3-cyclohexene-1-carboxylate synthase | 2-Oxoglutarate + H+ + Isochorismate => CO2 + 2-Succinyl-5-enolpyruvyl-6-hydroxy-3-cyclohexene-1-carboxylate | cytosol | 2.2.1.9 | - | -
2-succinyl-6-hydroxy-2,4-cyclohexadiene-1-carboxylate synthase | 2-Succinyl-5-enolpyruvyl-6-hydroxy-3-cyclohexene-1-carboxylate => SHCHC + Pyruvate | cytosol | 4.2.99.20 | - | -
(1R,6R)-6-hydroxy-2-succinylcyclohexa-2,4-diene-1-carboxylate hydrolyase (2-succinylbenzoate-forming) | SHCHC => H2O + Succinylbenzoate | cytosol | 4.2.1.113 | - | -
O-Succinylbenzoate:CoA ligase (AMP-forming) | Succinylbenzoate + ATP + CoA => PPi + AMP + H+ + Succinylbenzoyl-CoA | cytosol | 6.2.1.26 | - | -
rxn03396 | 2-Octaprenyl-6-methoxyphenol + NADPH + O2 => H2O + NADP + H+ + 2-Octaprenyl-6-methoxy-1,4-benzoquinone | cytosol | 1.14.13.- | - | -
rxn03397_c0 | 2-Octaprenyl-6-methoxy-1,4-benzoquinone + S-Adenosyl-L-methionine => 2-Octaprenyl-3-methyl-6-methoxy-1,4-benzoquinone + S-Adenosyl-homocysteine + H+ | cytosol | 2.1.1.201 | - | -
2-Octaprenyl-3-methyl-6-methoxy-1,4-benzoquinone ,NADPH2:oxygen oxidoreductase | NADPH + O2 + H+ + 2-Octaprenyl-3-methyl-6-methoxy-1,4-benzoquinone => H2O + NADP + 2-Octaprenyl-3-methyl-5-hydroxy-6-methoxy-1,4-benzoquinone | cytosol | 1.14.13.- | - | -
3-demethylubiquinone-9 3-o-methyltransferase | 2-Octaprenyl-3-methyl-5-hydroxy-6-methoxy-1,4-benzoquinone + S-Adenosyl-L-methionine => S-Adenosyl-homocysteine + H+ + Ubiquinone-8 | cytosol | 2.1.1.64 | - | -

Genes: WP_049498193.1, WP_061455205.1

Subsystem: Ubiquinone and other terpenoid-quinone biosynthesis